A KEGG organism pathway
Organism: Thermococcus sp. 2319x1 (Prokaryotes > Archaea > Methanobacteriota > Thermococcus)
Genes are placed on KEGG's reference pathway by orthology. The organism may not use every step.

Reaction sequence 1
1) 3-Methyl-2-oxobutanoic acid => 2-Dehydropantoate. 5,10-Methylenetetrahydrofolate + 3-Methyl-2-oxobutanoic acid + H2O <=> Tetrahydrofolate + 2-Dehydropantoate (R01226, EC 2.1.2.11). Catalysed by 3-methyl-2-oxobutanoate hydroxymethyltransferase: ADU37_CDS15940.
2) 2-Dehydropantoate => (R)-Pantoate. (R)-Pantoate + NADP+ <=> 2-Dehydropantoate + NADPH + H+ (R02472, EC 1.1.1.169). Catalysed by 2-dehydropantoate 2-reductase: ADU37_CDS08360.
3) (R)-Pantoate => (R)-4-Phosphopantoate. ATP + (R)-Pantoate <=> ADP + (R)-4-Phosphopantoate (R09378, EC 2.7.1.169). Catalysed by pantoate kinase: ADU37_CDS07680.
4) (R)-4-Phosphopantoate => D-4'-Phosphopantothenate. ATP + (R)-4-Phosphopantoate + beta-Alanine <=> AMP + Diphosphate + D-4'-Phosphopantothenate (R09379, EC 6.3.2.36). Catalysed by 4-phosphopantoate---beta-alanine ligase: ADU37_CDS05090.
5) D-4'-Phosphopantothenate => (R)-4'-Phosphopantothenoyl-L-cysteine. CTP + D-4'-Phosphopantothenate + L-Cysteine <=> CMP + Diphosphate + (R)-4'-Phosphopantothenoyl-L-cysteine (R04231, EC 6.3.2.5). Catalysed by phosphopantothenoylcysteine decarboxylase / phosphopantothenate---cysteine ligase: ADU37_CDS04190.
6) (R)-4'-Phosphopantothenoyl-L-cysteine => Pantetheine 4'-phosphate. (R)-4'-Phosphopantothenoyl-L-cysteine <=> Pantetheine 4'-phosphate + CO2 (R03269, EC 4.1.1.36). Catalysed by phosphopantothenoylcysteine decarboxylase / phosphopantothenate---cysteine ligase: ADU37_CDS04190.
7) Pantetheine 4'-phosphate => Dephospho-CoA. ATP + Pantetheine 4'-phosphate <=> Diphosphate + Dephospho-CoA (R03035, EC 2.7.7.3). Catalysed by pantetheine-phosphate adenylyltransferase: ADU37_CDS19580.
8) Dephospho-CoA => CoA. GTP + Dephospho-CoA <=> GDP + CoA (R12608, EC 2.7.1.237). Catalysed by GTP-dependent dephospho-CoA kinase: ADU37_CDS22000.

Reaction sequence 2
1) UMP <=> UDP. ATP + UMP <=> ADP + UDP (R00158, EC 2.7.4.22). Catalysed by uridylate kinase: ADU37_CDS05630.
2) UDP <=> UTP. ATP + UDP <=> ADP + UTP (R00156, EC 2.7.4.6). Catalysed by nucleoside-diphosphate kinase: ADU37_CDS04810.
3) UTP => CTP. ATP + UTP + Ammonia <=> ADP + Orthophosphate + CTP (R00571, EC 6.3.4.2). Catalysed by CTP synthase: ADU37_CDS14220. Alternatively: ATP + UTP + L-Glutamine + H2O <=> ADP + Orthophosphate + CTP + L-Glutamate (R00573, EC 6.3.4.2). Catalysed by CTP synthase: ADU37_CDS14220.
4) CTP <=> CDP. ATP + CDP <=> ADP + CTP (R00570, EC 2.7.4.6). Catalysed by nucleoside-diphosphate kinase: ADU37_CDS04810.

Reaction sequence 3
1) GTP => (8S)-3',8-Cyclo-7,8-dihydroguanosine 5'-triphosphate. GTP + S-Adenosyl-L-methionine + Reduced acceptor <=> (8S)-3',8-Cyclo-7,8-dihydroguanosine 5'-triphosphate + 5'-Deoxyadenosine + L-Methionine + Acceptor (R09394, EC 4.1.99.22). Catalysed by GTP 3',8-cyclase: ADU37_CDS00260.
2) (8S)-3',8-Cyclo-7,8-dihydroguanosine 5'-triphosphate => Precursor Z. (8S)-3',8-Cyclo-7,8-dihydroguanosine 5'-triphosphate + H2O <=> Precursor Z + Diphosphate (R11372, EC 4.6.1.17). Catalysed by cyclic pyranopterin monophosphate synthase: ADU37_CDS16050.
3) Precursor Z => Molybdopterin. Precursor Z + 2 Thiocarboxy-[sulfur-carrier protein] <=> Molybdopterin + 2 Sulfur-carrier protein (R09395, EC 2.8.1.12). Catalysed by molybdopterin synthase catalytic subunit: ADU37_CDS19740.
4) Molybdopterin => Adenylated molybdopterin. ATP + Molybdopterin <=> Diphosphate + Adenylated molybdopterin (R09726, EC 2.7.7.75). Catalysed by molybdopterin adenylyltransferase: ADU37_CDS06470.
5) Adenylated molybdopterin => Molybdoenzyme molybdenum cofactor. Adenylated molybdopterin + Molybdate <=> Molybdoenzyme molybdenum cofactor + AMP + H2O (R09735, EC 2.10.1.1). Catalysed by molybdopterin molybdotransferase: ADU37_CDS06460, ADU37_CDS14660.

Reaction sequence 4 (genes listed for only part of it)
1) Glycine + NAD+ => ADP-5-ethyl-4-methylthiazole-2-carboxylate. NAD+ + Glycine + Hydrogen sulfide <=> Nicotinamide + ADP-5-ethyl-4-methylthiazole-2-carboxylate + 3 H2O (R12026, EC 2.4.2.59). Catalysed by sulfide-dependent adenosine diphosphate thiazole synthase: ADU37_CDS17350, ADU37_CDS22280.
2) ADP-5-ethyl-4-methylthiazole-2-carboxylate => 2-(2-Carboxy-4-methylthiazol-5-yl)ethyl phosphate. Reaction R10711. No gene is listed for this step.
3) New starting compound: Aminoimidazole ribotide => 4-Amino-2-methyl-5-(phosphooxymethyl)pyrimidine. Aminoimidazole ribotide + S-Adenosyl-L-methionine <=> 4-Amino-2-methyl-5-(phosphooxymethyl)pyrimidine + 5'-Deoxyadenosine + L-Methionine + Formate + CO (R03472, EC 4.1.99.17). Catalysed by phosphomethylpyrimidine synthase: ADU37_CDS22290.
4) 4-Amino-2-methyl-5-(phosphooxymethyl)pyrimidine => 4-Amino-5-hydroxymethyl-2-methylpyrimidine diphosphate. ATP + 4-Amino-2-methyl-5-(phosphooxymethyl)pyrimidine <=> ADP + 4-Amino-5-hydroxymethyl-2-methylpyrimidine diphosphate (R04509, EC 2.7.4.7). Catalysed by hydroxymethylpyrimidine kinase / phosphomethylpyrimidine kinase / thiamine-phosphate diphosphorylase: ADU37_CDS03940.
5) 4-Amino-5-hydroxymethyl-2-methylpyrimidine diphosphate + 2-(2-Carboxy-4-methylthiazol-5-yl)ethyl phosphate => Thiamin monophosphate. 4-Amino-5-hydroxymethyl-2-methylpyrimidine diphosphate + 2-(2-Carboxy-4-methylthiazol-5-yl)ethyl phosphate <=> Thiamin monophosphate + Diphosphate + CO2 (R10712, EC 2.5.1.3). Catalysed by thiamine-phosphate pyrophosphorylase: ADU37_CDS03960; hydroxymethylpyrimidine kinase / phosphomethylpyrimidine kinase / thiamine-phosphate diphosphorylase: ADU37_CDS03940.
6) Thiamin monophosphate => Thiamin diphosphate. ATP + Thiamin monophosphate <=> ADP + Thiamin diphosphate (R00617, EC 2.7.4.16). Catalysed by thiamine-monophosphate kinase: ADU37_CDS05360.

Reaction sequence 5
1) IMP => N6-(1,2-Dicarboxyethyl)-AMP. GTP + IMP + L-Aspartate <=> GDP + Orthophosphate + N6-(1,2-Dicarboxyethyl)-AMP (R01135, EC 6.3.4.4). Catalysed by adenylosuccinate synthase: ADU37_CDS12250.
2) N6-(1,2-Dicarboxyethyl)-AMP => AMP. N6-(1,2-Dicarboxyethyl)-AMP <=> Fumarate + AMP (R01083, EC 4.3.2.2). Catalysed by adenylosuccinate lyase: ADU37_CDS09320.
3) AMP => ADP. ATP + AMP <=> 2 ADP (R00127, EC 2.7.4.3). Catalysed by adenylate kinase: ADU37_CDS02460, ADU37_CDS11790, ADU37_CDS12820; adenylate kinase: ADU37_CDS08750.
4) ADP => ATP. ATP + NDP <=> ADP + Nucleoside triphosphate (R00331, EC 2.7.4.6). Catalysed by nucleoside-diphosphate kinase: ADU37_CDS04810.

Reaction sequence 6 (genes listed for only part of it)
1) GTP => 2,5-Diamino-6-(5-phospho-D-ribosylamino)pyrimidin-4(3H)-one. GTP + 4 H2O <=> Formate + 2,5-Diamino-6-(5-phospho-D-ribosylamino)pyrimidin-4(3H)-one + 2 Orthophosphate (R00425, EC 3.5.4.25). Catalysed by 3,4-dihydroxy 2-butanone 4-phosphate synthase / GTP cyclohydrolase II: ADU37_CDS22340.
2) 2,5-Diamino-6-(5-phospho-D-ribosylamino)pyrimidin-4(3H)-one => 5-Amino-6-(5'-phosphoribosylamino)uracil. 2,5-Diamino-6-(5-phospho-D-ribosylamino)pyrimidin-4(3H)-one + H2O <=> 5-Amino-6-(5'-phosphoribosylamino)uracil + Ammonia (R03459, EC 3.5.4.26). Catalysed by diaminohydroxyphosphoribosylaminopyrimidine deaminase / 5-amino-6-(5-phosphoribosylamino)uracil reductase: ADU37_CDS22360.
3) 5-Amino-6-(5'-phosphoribosylamino)uracil => 5-Amino-6-(5'-phospho-D-ribitylamino)uracil. 5-Amino-6-(5'-phospho-D-ribitylamino)uracil + NADP+ <=> 5-Amino-6-(5'-phosphoribosylamino)uracil + NADPH + H+ (R03458, EC 1.1.1.193). Catalysed by diaminohydroxyphosphoribosylaminopyrimidine deaminase / 5-amino-6-(5-phosphoribosylamino)uracil reductase: ADU37_CDS22360.
4) 5-Amino-6-(5'-phospho-D-ribitylamino)uracil => 5-Amino-6-(1-D-ribitylamino)uracil. Reaction R07280. No gene is listed for this step.
5) New starting compound: D-Ribulose 5-phosphate => L-3,4-Dihydroxybutan-2-one 4-phosphate. D-Ribulose 5-phosphate <=> L-3,4-Dihydroxybutan-2-one 4-phosphate + Formate (R07281, EC 4.1.99.12). Catalysed by 3,4-dihydroxy 2-butanone 4-phosphate synthase / GTP cyclohydrolase II: ADU37_CDS22340.
6) 5-Amino-6-(1-D-ribitylamino)uracil + L-3,4-Dihydroxybutan-2-one 4-phosphate => 6,7-Dimethyl-8-(D-ribityl)lumazine. 5-Amino-6-(1-D-ribitylamino)uracil + L-3,4-Dihydroxybutan-2-one 4-phosphate <=> 6,7-Dimethyl-8-(D-ribityl)lumazine + 2 H2O + Orthophosphate (R04457, EC 2.5.1.78). Catalysed by 6,7-dimethyl-8-ribityllumazine synthase: ADU37_CDS22330.
7) 6,7-Dimethyl-8-(D-ribityl)lumazine => Riboflavin. 2 6,7-Dimethyl-8-(D-ribityl)lumazine <=> Riboflavin + 5-Amino-6-(1-D-ribitylamino)uracil (R00066, EC 2.5.1.9). Catalysed by riboflavin synthase: ADU37_CDS22350.
8) Riboflavin => FMN. Reaction R00549. No gene is listed for this step.
9) FMN => FAD. Reaction R00161. No gene is listed for this step.

Reaction sequence 7 (genes listed for only part of it)
1) L-Glutamine => Carbamoyl phosphate. Reaction R00575. No gene is listed for this step.
2) Carbamoyl phosphate => N-Carbamoyl-L-aspartate. Carbamoyl phosphate + L-Aspartate <=> Orthophosphate + N-Carbamoyl-L-aspartate (R01397, EC 2.1.3.2). Catalysed by aspartate carbamoyltransferase catalytic subunit: ADU37_CDS03740; aspartate carbamoyltransferase regulatory subunit: ADU37_CDS03730.
3) N-Carbamoyl-L-aspartate => (S)-Dihydroorotate. (S)-Dihydroorotate + H2O <=> N-Carbamoyl-L-aspartate (R01993, EC 3.5.2.3). Catalysed by dihydroorotase: ADU37_CDS03720.
4) (S)-Dihydroorotate => Orotate. (S)-Dihydroorotate + NAD+ <=> Orotate + H+ + NADH (R01869, EC 1.3.1.14). Catalysed by dihydroorotate dehydrogenase electron transfer subunit: ADU37_CDS03710; dihydroorotate dehydrogenase (NAD+) catalytic subunit: ADU37_CDS03700.
5) Orotate + 5-Phospho-alpha-D-ribose 1-diphosphate => Orotidine 5'-phosphate. Orotidine 5'-phosphate + Diphosphate <=> Orotate + 5-Phospho-alpha-D-ribose 1-diphosphate (R01870, EC 2.4.2.10). Catalysed by orotate phosphoribosyltransferase: ADU37_CDS03750.
6) Orotidine 5'-phosphate => UMP. Orotidine 5'-phosphate <=> UMP + CO2 (R00965, EC 4.1.1.23). Catalysed by orotidine-5'-phosphate decarboxylase: ADU37_CDS03690.

Reaction sequence 8 (genes listed for only part of it)
1) Cob(II)yrinate a,c diamide => Adenosyl cobyrinate a,c diamide. 2 ATP + 2 Cob(II)yrinate a,c diamide + [Reduced NADPH---hemoprotein reductase] <=> 2 Triphosphate + 2 Adenosyl cobyrinate a,c diamide + [Oxidized NADPH---hemoprotein reductase] (R12184, EC 2.5.1.17). Catalysed by cob(I)alamin adenosyltransferase: ADU37_CDS04870; cob(I)alamin adenosyltransferase: ADU37_CDS11360.
2) Adenosyl cobyrinate a,c diamide => Adenosyl cobyrinate hexaamide. Adenosyl cobyrinate a,c diamide + 4 L-Glutamine + 4 ATP + 4 H2O <=> Adenosyl cobyrinate hexaamide + 4 L-Glutamate + 4 Orthophosphate + 4 ADP (R05225, EC 6.3.5.10). Catalysed by adenosylcobyric acid synthase: ADU37_CDS15820.
3) Adenosyl cobyrinate hexaamide => Adenosyl cobinamide. ATP + Adenosyl cobyrinate hexaamide + (R)-1-Aminopropan-2-ol <=> ADP + Orthophosphate + Adenosyl cobinamide (R07302, EC 6.3.1.10). Catalysed by adenosylcobinamide-phosphate synthase: ADU37_CDS15680, ADU37_CDS17790.
4) Adenosyl cobinamide => Adenosyl cobinamide phosphate. Reaction R05221 or R06558. No gene is listed for this step.
* Alternative to steps 3-4: Adenosyl cobyrinate hexaamide => Adenosyl cobinamide phosphate. Adenosyl cobyrinate hexaamide + D-1-Aminopropan-2-ol O-phosphate + ATP <=> Adenosyl cobinamide phosphate + ADP + Orthophosphate (R06529, EC 6.3.1.10). Catalysed by adenosylcobinamide-phosphate synthase: ADU37_CDS15680, ADU37_CDS17790.
5) Adenosyl cobinamide phosphate => Adenosine-GDP-cobinamide. Reaction R05222. No gene is listed for this step.
6) New starting compound: Dimethylbenzimidazole => N1-(5-Phospho-alpha-D-ribosyl)-5,6-dimethylbenzimidazole. Reaction R04148. No gene is listed for this step.
7) N1-(5-Phospho-alpha-D-ribosyl)-5,6-dimethylbenzimidazole => alpha-Ribazole. Reaction R04594. No gene is listed for this step.
8) Adenosine-GDP-cobinamide + alpha-Ribazole => Cobamide coenzyme. Cobamide coenzyme + GMP <=> Adenosine-GDP-cobinamide + alpha-Ribazole (R05223, EC 2.7.8.26). Catalysed by adenosylcobinamide-GDP ribazoletransferase: ADU37_CDS15800.

Reaction sequence 9 (genes listed for only part of it)
1) L-Aspartate => Iminoaspartate. L-Aspartate + Oxygen <=> Iminoaspartate + Hydrogen peroxide (R00481, EC 1.4.3.16). Catalysed by L-aspartate oxidase: ADU37_CDS22390.
2) Iminoaspartate => Quinolinate. Quinolinate + 2 H2O + Orthophosphate <=> Iminoaspartate + Glycerone phosphate (R04292, EC 2.5.1.72). Catalysed by quinolinate synthase: ADU37_CDS22380.
3) Quinolinate => Nicotinate D-ribonucleotide. Nicotinate D-ribonucleotide + Diphosphate + CO2 <=> Quinolinate + 5-Phospho-alpha-D-ribose 1-diphosphate (R03348, EC 2.4.2.19). Catalysed by nicotinate-nucleotide pyrophosphorylase (carboxylating): ADU37_CDS22370.
4) Nicotinate D-ribonucleotide => Deamino-NAD+. Reaction R03005. No gene is listed for this step.
5) Deamino-NAD+ => NAD+. ATP + Deamino-NAD+ + Ammonia <=> AMP + Diphosphate + NAD+ (R00189, EC 6.3.1.5). Catalysed by NAD+ synthase: ADU37_CDS18700.

Further reactions
* L-Glutamate => L-Glutamyl-tRNA(Glu). tRNA(Glu) + L-Glutamate + ATP <=> L-Glutamyl-tRNA(Glu) + Diphosphate + AMP (R05578, EC 6.1.1.17). Catalysed by glutamyl-tRNA synthetase: ADU37_CDS04760.
* 3-Ketoglutaryl-[acp] methyl ester => 3-Hydroxyglutaryl-[acp] methyl ester. 3-Ketoglutaryl-[acp] methyl ester + NADPH + H+ <=> 3-Hydroxyglutaryl-[acp] methyl ester + NADP+ (R10116, EC 1.1.1.100). Catalysed by 3-oxoacyl-[acyl-carrier protein] reductase: ADU37_CDS06950, ADU37_CDS21410.
* 3-Ketopimeloyl-[acp] methyl ester => 3-Hydroxypimeloyl-[acp] methyl ester. 3-Ketopimeloyl-[acp] methyl ester + NADPH + H+ <=> 3-Hydroxypimeloyl-[acp] methyl ester + NADP+ (R10120, EC 1.1.1.100). Catalysed by 3-oxoacyl-[acyl-carrier protein] reductase: ADU37_CDS06950, ADU37_CDS21410.
* Adenylyl-[sulfur-carrier protein] => Thiocarboxy-[sulfur-carrier protein]. [Enzyme]-S-sulfanylcysteine + Adenylyl-[sulfur-carrier protein] + Reduced acceptor <=> AMP + Thiocarboxy-[sulfur-carrier protein] + [Enzyme]-cysteine + Acceptor (R07461, EC 2.8.1.4). Catalysed by tRNA uracil 4-sulfurtransferase: ADU37_CDS02750, ADU37_CDS02770, ADU37_CDS18010.
* 4-Hydroxy-3-polyprenylbenzoate => 2-Polyprenylphenol. 2-Polyprenylphenol + CO2 <=> 4-Hydroxy-3-polyprenylbenzoate (R04985, EC 4.1.1.98). Catalysed by flavin prenyltransferase: ADU37_CDS04450.
* D-Mannose 1-phosphate => GDP-mannose. GTP + D-Mannose 1-phosphate <=> Diphosphate + GDP-mannose (R00885, EC 2.7.7.13). Catalysed by mannose-1-phosphate guanylyltransferase: ADU37_CDS00680, ADU37_CDS04430.
* 6-(Hydroxymethyl)-7,8-dihydropterin => Dihydropteroate. 6-(Hydroxymethyl)-7,8-dihydropterin + 4-Aminobenzoate <=> Dihydropteroate + H2O (R03066, EC 2.5.1.15). Catalysed by dihydropteroate synthase: ADU37_CDS13380.
* 6-Hydroxymethyl-7,8-dihydropterin diphosphate => Dihydropteroate. 6-Hydroxymethyl-7,8-dihydropterin diphosphate + 4-Aminobenzoate <=> Diphosphate + Dihydropteroate (R03067, EC 2.5.1.15). Catalysed by dihydropteroate synthase: ADU37_CDS13380.
* L-Tyrosine => Tyramine. L-Tyrosine <=> Tyramine + CO2 (R00736, EC 4.1.1.25). Catalysed by tyrosine decarboxylase / aspartate 1-decarboxylase: ADU37_CDS03910.
* L-Aspartate => beta-Alanine. L-Aspartate <=> beta-Alanine + CO2 (R00489, EC 4.1.1.11). Catalysed by tyrosine decarboxylase / aspartate 1-decarboxylase: ADU37_CDS03910.
* Dephospho-CoA => CoA. ATP + Dephospho-CoA <=> ADP + CoA (R00130, EC 2.7.1.24). Catalysed by dephospho-CoA kinase: ADU37_CDS01180.
* Tetrahydrofolate => 5,10-Methylenetetrahydrofolate. 5,10-Methylenetetrahydrofolate + Glycine + H2O <=> Tetrahydrofolate + L-Serine (R00945, EC 2.1.2.1). Catalysed by glycine hydroxymethyltransferase: ADU37_CDS13670.
* 12,18-Didecarboxysiroheme <=> Fe-coproporphyrin III (R12001). Catalysed by Fe-coproporphyrin III synthase: ADU37_CDS01390.
* D-Ribose 5-phosphate + D-Glyceraldehyde 3-phosphate + L-Glutamine => Pyridoxal phosphate. D-Ribose 5-phosphate + D-Glyceraldehyde 3-phosphate + L-Glutamine <=> Pyridoxal phosphate + L-Glutamate + 3 H2O + Orthophosphate (R10089, EC 4.3.3.6). Catalysed by pyridoxal 5'-phosphate synthase pdxS subunit: ADU37_CDS22260; pyridoxal 5'-phosphate synthase pdxT subunit: ADU37_CDS22250.
* 7,8-Dihydroneopterin 3'-triphosphate => 6-Pyruvoyltetrahydropterin. 7,8-Dihydroneopterin 3'-triphosphate <=> 6-Pyruvoyltetrahydropterin + Triphosphate (R04286, EC 4.2.3.12). Catalysed by 6-pyruvoyltetrahydropterin/6-carboxytetrahydropterin synthase: ADU37_CDS11100.
* 4-Methyl-5-(2-phosphooxyethyl)thiazole + 4-Amino-5-hydroxymethyl-2-methylpyrimidine diphosphate => Thiamin monophosphate. 4-Amino-5-hydroxymethyl-2-methylpyrimidine diphosphate + 4-Methyl-5-(2-phosphooxyethyl)thiazole <=> Diphosphate + Thiamin monophosphate (R03223, EC 2.5.1.3). Catalysed by thiamine-phosphate pyrophosphorylase: ADU37_CDS03960; hydroxymethylpyrimidine kinase / phosphomethylpyrimidine kinase / thiamine-phosphate diphosphorylase: ADU37_CDS03940.
* NAD+ => NADP+. ATP + NAD+ <=> ADP + NADP+ (R00104, EC 2.7.1.23). Catalysed by NAD+ kinase: ADU37_CDS19630.
* 4-Amino-5-hydroxymethyl-2-methylpyrimidine => 4-Amino-2-methyl-5-(phosphooxymethyl)pyrimidine. ATP + 4-Amino-5-hydroxymethyl-2-methylpyrimidine <=> ADP + 4-Amino-2-methyl-5-(phosphooxymethyl)pyrimidine (R03471, EC 2.7.1.49). Catalysed by hydroxymethylpyrimidine kinase / phosphomethylpyrimidine kinase / thiamine-phosphate diphosphorylase: ADU37_CDS03940.
* 5-(2-Hydroxyethyl)-4-methylthiazole => 4-Methyl-5-(2-phosphooxyethyl)thiazole. ATP + 5-(2-Hydroxyethyl)-4-methylthiazole <=> ADP + 4-Methyl-5-(2-phosphooxyethyl)thiazole (R04448, EC 2.7.1.50). Catalysed by hydroxyethylthiazole kinase: ADU37_CDS03970.
* L-Methionine => S-Adenosyl-L-methionine. Orthophosphate + Diphosphate + S-Adenosyl-L-methionine <=> ATP + L-Methionine + H2O (R00177, EC 2.5.1.6). Catalysed by S-adenosylmethionine synthetase: ADU37_CDS08730.
* Nicotinamide => Nicotinate. Nicotinamide + H2O <=> Nicotinate + Ammonia (R01268, EC 3.5.1.19). Catalysed by nicotinamidase/pyrazinamidase: ADU37_CDS17020.
* Nicotinate => Nicotinate D-ribonucleotide. Nicotinate D-ribonucleotide + Diphosphate + ADP + Orthophosphate <=> Nicotinate + 5-Phospho-alpha-D-ribose 1-diphosphate + ATP + H2O + H+ (R01724, EC 6.3.4.21). Catalysed by nicotinate phosphoribosyltransferase: ADU37_CDS00500.
* Cob(I)alamin => Cobamide coenzyme. ATP + Cob(I)alamin <=> Triphosphate + Cobamide coenzyme (R01492, EC 2.5.1.17). Catalysed by cob(I)alamin adenosyltransferase: ADU37_CDS04870; cob(I)alamin adenosyltransferase: ADU37_CDS11360.
* 7,8-Dihydromethanopterin => 5,6,7,8-Tetrahydromethanopterin. 5,6,7,8-Tetrahydromethanopterin + Acceptor <=> 7,8-Dihydromethanopterin + Reduced acceptor (R10802, EC 1.5.99.15). Catalysed by dihydromethanopterin reductase (acceptor): ADU37_CDS11180.
* Octanoic acid => [Lipoyl-carrier protein E2]-N6-octanoyl-L-lysine. ATP + Octanoic acid + Lipoyl-carrier protein E2 <=> [Lipoyl-carrier protein E2]-N6-octanoyl-L-lysine + AMP + Diphosphate (R12429, EC 6.3.1.20). Catalysed by lipoate---protein ligase: ADU37_CDS07860, ADU37_CDS20630.

This pathway is Biosynthesis of cofactors - Thermococcus sp. 2319x1.
KEGG pathway thv01240
Class: Pathway map

Modules complete in this genome
* Adenine ribonucleotide biosynthesis, IMP => ADP,ATP (M00049)
* Pyrimidine ribonucleotide biosynthesis, UMP => UDP/UTP,CDP/CTP (M00052)
* Molybdenum cofactor biosynthesis, GTP => molybdenum cofactor (M00880)
* Coenzyme A biosynthesis, archaea, 2-oxoisovalerate => 4-phosphopantoate => CoA (M00914)
* Pyridoxal phosphate biosynthesis, R5P + glyceraldehyde-3P + glutamine => pyridoxal-P (M00916)
* Thiamine biosynthesis, archaea, AIR (+ NAD+) => TMP/TPP (M00896)
